Pathway: Glycine, serine and threonine metabolism - Alteromonas sp. I4
KEGG pathway alto00260
Organism: Alteromonas sp. I4 (Prokaryotes > Bacteria > other Gammaproteobacteria > Alteromonas)
Derived from the reference map by orthology, which does not show that the pathway is active here.
Only part of this genome's gene assignments is listed here.
Class: Metabolism > Amino acid metabolism

[Glycine cleavage system (module M00621, complete in this genome)]
1. Glycine + Lipoylprotein <=> [Protein]-S8-aminomethyldihydrolipoyllysine + CO2 (R03425, EC 1.4.4.2). Catalysed by glycine cleavage system P protein (glycine dehydrogenase): gcvP (AltI4_32230).
2. [Protein]-S8-aminomethyldihydrolipoyllysine + Tetrahydrofolate <=> Dihydrolipoylprotein + 5,10-Methylenetetrahydrofolate + Ammonia (R04125, EC 2.1.2.10). Catalysed by glycine cleavage system T protein (aminomethyltransferase): gcvT (AltI4_32250).
3. Dihydrolipoylprotein => Lipoylprotein. Dihydrolipoylprotein + NAD+ <=> Lipoylprotein + NADH + H+ (R03815, EC 1.8.1.4). Catalysed by dihydrolipoyl dehydrogenase: lpdA (AltI4_32440).
4. From the substrate of step 2: Glycine + Tetrahydrofolate => Ammonia + 5,10-Methylenetetrahydrofolate. Glycine + Tetrahydrofolate + NAD+ <=> 5,10-Methylenetetrahydrofolate + Ammonia + CO2 + NADH + H+ (R01221, EC 1.4.1.27). Catalysed by glycine cleavage system P protein (glycine dehydrogenase): gcvP; dihydrolipoyl dehydrogenase: lpdA; glycine cleavage system T protein (aminomethyltransferase): gcvT; glycine cleavage system H protein: gcvH (AltI4_32240).

[Threonine biosynthesis, aspartate => homoserine => threonine (module M00018, partly present)]
1. L-Aspartate => 4-Phospho-L-aspartate. ATP + L-Aspartate <=> ADP + 4-Phospho-L-aspartate (R00480, EC 2.7.2.4). Catalysed by bifunctional aspartokinase / homoserine dehydrogenase 1: thrA (AltI4_10330).
2. 4-Phospho-L-aspartate => L-Aspartate 4-semialdehyde. L-Aspartate 4-semialdehyde + Orthophosphate + NADP+ <=> 4-Phospho-L-aspartate + NADPH + H+ (R02291, EC 1.2.1.11). Catalysed by aspartate-semialdehyde dehydrogenase: asd (AltI4_16470), asd-1 (AltI4_41880).
3. L-Aspartate 4-semialdehyde <=> L-Homoserine. L-Homoserine + NAD+ <=> L-Aspartate 4-semialdehyde + NADH + H+ (R01773, EC 1.1.1.3). Catalysed by bifunctional aspartokinase / homoserine dehydrogenase 1: thrA. Alternatively: L-Homoserine + NADP+ <=> L-Aspartate 4-semialdehyde + NADPH + H+ (R01775, EC 1.1.1.3). Catalysed by bifunctional aspartokinase / homoserine dehydrogenase 1: thrA.
4. L-Homoserine => O-Phospho-L-homoserine. ATP + L-Homoserine <=> ADP + O-Phospho-L-homoserine (R01771, EC 2.7.1.39). Catalysed by homoserine kinase: thrB (AltI4_10340).
5. O-Phospho-L-homoserine => L-Threonine. Reaction R01466.

[Serine biosynthesis, glycerate-3P => serine (module M00020, partly present)]
1. 3-Phospho-D-glycerate <=> 3-Phosphonooxypyruvate. Reaction R01513.
2. 3-Phosphonooxypyruvate <=> O-Phospho-L-serine. O-Phospho-L-serine + 2-Oxoglutarate <=> 3-Phosphonooxypyruvate + L-Glutamate (R04173, EC 2.6.1.52). Catalysed by phosphoserine aminotransferase: serC (AltI4_22770).
3. O-Phospho-L-serine => L-Serine. O-Phospho-L-serine + H2O <=> L-Serine + Orthophosphate (R00582, EC 3.1.3.3). Catalysed by phosphoserine phosphatase: serB (AltI4_12880).

[Further reactions]
- Glycine <=> L-Serine. 5,10-Methylenetetrahydrofolate + Glycine + H2O <=> Tetrahydrofolate + L-Serine (R00945, EC 2.1.2.1). Catalysed by glycine hydroxymethyltransferase: glyA (AltI4_12970).
- L-Serine => Pyruvate. L-Serine <=> Pyruvate + Ammonia (R00220, EC 4.3.1.17, 4.3.1.19). Catalysed by L-serine dehydratase: sdaA (AltI4_21390); threonine dehydratase: ilvA (AltI4_43700).
- Glycine <=> L-2-Amino-3-oxobutanoic acid. Acetyl-CoA + Glycine <=> CoA + L-2-Amino-3-oxobutanoic acid (R00371, EC 2.3.1.29). Catalysed by glycine C-acetyltransferase: kbl (AltI4_00640).
- Glycine <=> Glyoxylate. Glycine + 2-Oxoglutarate <=> Glyoxylate + L-Glutamate (R00372, EC 2.6.1.44). Catalysed by alanine-glyoxylate transaminase / serine-glyoxylate transaminase / serine-pyruvate transaminase: agxT (AltI4_21550).
- L-Threonine => 2-Oxobutanoate. L-Threonine <=> 2-Oxobutanoate + Ammonia (R00996, EC 4.3.1.19). Catalysed by threonine dehydratase: ilvA.
- L-Threonine => L-2-Amino-3-oxobutanoic acid. L-Threonine + NAD+ <=> L-2-Amino-3-oxobutanoic acid + NADH + H+ (R01465, EC 1.1.1.103). Catalysed by threonine 3-dehydrogenase: tdh (AltI4_00650).
- L-Serine <=> Hydroxypyruvate. L-Serine + Pyruvate <=> Hydroxypyruvate + L-Alanine (R00585, EC 2.6.1.51). Catalysed by alanine-glyoxylate transaminase / serine-glyoxylate transaminase / serine-pyruvate transaminase: agxT.
- L-Serine <=> Glycine. L-Serine + Glyoxylate <=> Hydroxypyruvate + Glycine (R00588, EC 2.6.1.45). Catalysed by alanine-glyoxylate transaminase / serine-glyoxylate transaminase / serine-pyruvate transaminase: agxT.
- L-Serine => Phosphatidylserine. CDP-diacylglycerol + L-Serine <=> CMP + Phosphatidylserine (R01800, EC 2.7.8.8). Catalysed by CDP-diacylglycerol---serine O-phosphatidyltransferase: pssA (AltI4_13270).
- L-Serine => L-Tryptophan. L-Serine + Indoleglycerol phosphate <=> L-Tryptophan + D-Glyceraldehyde 3-phosphate + H2O (R02722, EC 4.2.1.20). Catalysed by tryptophan synthase alpha chain: trpA (AltI4_14440).
- D-Glycerate <=> Hydroxypyruvate. D-Glycerate + NAD+ <=> Hydroxypyruvate + NADH + H+ (R01388, EC 1.1.1.29). Catalysed by glycerate dehydrogenase: hprA (AltI4_43910).
- D-Glycerate => 3-Phospho-D-glycerate. ATP + D-Glycerate <=> ADP + 3-Phospho-D-glycerate (R01514, EC 2.7.1.31). Catalysed by D-glycerate 3-kinase: AltI4_23090.
- 2-Phospho-D-glycerate <=> 3-Phospho-D-glycerate (R01518, EC 5.4.2.12). Catalysed by 2,3-bisphosphoglycerate-independent phosphoglycerate mutase: gpmI (AltI4_03860).

[Modules complete in this genome]
- Glycine cleavage system (M00621)
